Alanine and Aspartate Metabolism in an organism or community that the file does not name
Subsystem of E. coli iJR904 (bioasp/meneco-pp), a genome-scale metabolic model of an organism or community that the file does not name. It holds 7 reactions.
The model file names no subsystems; reactions are grouped by the subsystem or pathway that their identifiers have in BiGG, VMH, KEGG or MetaCyc, so a group may be only a fragment of its pathway.

1. Alanine racemase (ALAR), EC 5.1.1.1
   ala-L <-> ala-D  (cytosol)

2. D-Amino acid dehydrogenase (DAAD), EC 1.4.99.1
   ala-D + Flavin adenine dinucleotide oxidized + H2O -> Pyruvate + Flavin adenine dinucleotide reduced + Ammonium  (cytosol)

3. L-asparaginase (ASNN), EC 3.5.1.1, 3.5.1.38, 3.5.5.4
   asn-L + H2O -> asp-L + Ammonium  (cytosol)

4. Asparagine synthase (glutamine-hydrolysing) (ASNS1), EC 6.3.5.4
   asp-L + ATP C10H12N5O13P3 + gln-L + H2O -> H+ + glu-L + Diphosphate + asn-L + AMP C10H12N5O7P  (cytosol)

5. Aspartate transaminase (ASPTA), EC 2.6.1.1
   2-Oxoglutarate + asp-L <-> glu-L + Oxaloacetate  (cytosol)

6. Asparagine synthetase (ASNS2), EC 6.3.1.1, 6.3.5.4
   asp-L + ATP C10H12N5O13P3 + Ammonium -> H+ + Diphosphate + asn-L + AMP C10H12N5O7P  (cytosol)

7. L-aspartase (ASPT), EC 4.3.1.1
   asp-L -> Ammonium + Fumarate  (cytosol)